One subsystem of AGORA2 Salmonella enterica subsp enterica serovar Montevideo str 609460, a genome-scale metabolic model of Salmonella enterica subsp enterica serovar Montevideo str 609460, version 2.01: 204 reactions and 65 genes (part 1 of 2).

1. 2-Acyl-1-(1-alkenyl)-sn-glycero-3-phosphate hydrolase
   2-Acyl-1-(1-Alkenyl)-Sn-Glycero-3-Phosphate + H2O ⇌ 1-Alkenyl-2-acylglycerol + 2 H+ + phosphate  (cytosol)
   Genes: WP_000830105.1

2. CDPcholine:1-alkenyl-2-acylglycerol cholinephosphotransferase
   1-Alkenyl-2-acylglycerol + CDPcholine ⇌ Choline plasmalogen + CMP + H+  (cytosol)
   Genes: WP_000039998.1

3. Acetyl-CoA:1-alkyl-sn-glycero-3-phosphate 2-O-acetyltransferase
   1-alkyl-sn-glycerol 3-phosphate(1-) + Acetyl-CoA + H+ ⇌ 2-Acetyl-1-alkyl-sn-glycero-3-phosphate + CoA  (cytosol)
   Genes: SEEM460_RS28955 or WP_001263885.1

4. 14-methyl-hexa-decanoyl-ACP[acyl-carrier-protein] transferase, EC 2.3.1.180
   14-methyl-hexa-decanoyl-ACP + CoA ⇌ acyl carrier protein + fa12coa,Anteiso-C17:0 CoA Anteisoheptadecanoyl-CoA  (cytosol)
   Genes: SEEM460_RS25315

5. 2-methylbutanoyl-CoA[acyl-carrier-protein] transferase, EC 2.3.1.180
   2-methylbutanoyl-CoA(4-) + acyl carrier protein ⇌ 2-methylbutanoyl-ACP,2-methylbutyryl-ACP + CoA  (cytosol)
   Genes: SEEM460_RS25315

6. 12-methyl-tetra-decanoyl-ACP[acyl-carrier-protein] transferase, EC 2.3.1.180
   12-methyl-tetra-decanoyl-ACP + CoA ⇌ acyl carrier protein + fa4coa,Anteiso-C15:0 CoA Anteisopentadecanoyl-CoA  (cytosol)
   Genes: SEEM460_RS25315

7. 2-methylpropionyl-CoA[acyl-carrier-protein] transferase, EC 2.3.1.180
   acyl carrier protein + isobutyryl-CoA(4-) ⇌ 2-methylpropionyl-ACP,isobutyryl-ACP + CoA  (cytosol)
   Genes: SEEM460_RS25315

8. 14-methyl-pentadecanoyl-ACP[acyl-carrier-protein] transferase, EC 2.3.1.180
   14-methyl-pentadecanoyl-ACP + CoA ⇌ acyl carrier protein + fa6coa,Iso-C16:0 CoA Isohexadecanoyl-CoA  (cytosol)
   Genes: SEEM460_RS25315

9. 15-methyl-hexa-decanoyl-ACP[acyl-carrier-protein] transferase, EC 2.3.1.180
   15-methyl-hexa-decanoyl-ACP + CoA ⇌ acyl carrier protein + fa11coa, Iso-C17:0 CoA Isoheptadecanoyl-CoA  (cytosol)
   Genes: SEEM460_RS25315

10. 13-methyl-tetra-decanoyl-ACP[acyl-carrier-protein] transferase, EC 2.3.1.180
   13-methyl-tetra-decanoyl-ACP + CoA ⇌ acyl carrier protein + fa3coa,Iso-C15:0 CoA Isopentadecanoyl-CoA  (cytosol)
   Genes: SEEM460_RS25315

11. 12-methyl-tridecanoyl-ACP[acyl-carrier-protein] transferase, EC 2.3.1.180
   12-methyl-tridecanoyl-ACP + CoA ⇌ acyl carrier protein + fa1coa,Iso-C14:0 CoA Isotetradecanoyl-CoA  (cytosol)
   Genes: SEEM460_RS25315

12. 3-methylbutanoyl-CoA[acyl-carrier-protein] transferase, EC 2.3.1.180
   acyl carrier protein + Isovaleryl-CoA ⇌ 3-methylbutanoyl-ACP,isovaleryl-ACP + CoA  (cytosol)
   Genes: SEEM460_RS25315

13. hexadecanoyl-ACP[acyl-carrier-protein] transferase, EC 2.3.1.180
   CoA + Palmitoyl-ACP (n-C16:0ACP) ⇌ acyl carrier protein + Palmitoyl-CoA (n-C16:0CoA)  (cytosol)
   Genes: SEEM460_RS25315

14. stearyl-ACP[acyl-carrier-protein] transferase, EC 2.3.1.180
   CoA + Octadecanoyl-ACP (n-C18:0ACP) ⇌ acyl carrier protein + Stearoyl-CoA (n-C18:0CoA)  (cytosol)
   Genes: SEEM460_RS25315

15. tetradecanoyl-ACP[acyl-carrier-protein] transferase, EC 2.3.1.180
   CoA + Myristoyl-ACP (n-C14:0ACP) ⇌ acyl carrier protein + Tetradecanoyl-CoA (n-C14:0CoA)  (cytosol)
   Genes: SEEM460_RS25315

16. myristoyl-1-acylglycerol-3-phosphate O-acyltransferase, EC 2.3.1.51
   1-tetradecanoyl-sn-glycerol 3-phosphate + Tetradecanoyl-CoA (n-C14:0CoA) → CoA + 1,2-ditetradecanoyl-sn-glycerol 3-phosphate  (cytosol)
   Genes: SEEM460_RS35870

17. CDP-diacylglycerol synthetase (n-C14:0), EC 2.7.7.41
   CTP + H+ + 1,2-ditetradecanoyl-sn-glycerol 3-phosphate → CDP-1,2-ditetradecanoylglycerol + Diphosphate  (cytosol)
   Genes: SEEM460_RS43960 or WP_000922425.1

18. CDP-Diacylglycerol pyrophostatase (n-C14:0), EC 3.6.1.26
   CDP-1,2-ditetradecanoylglycerol + H2O → CMP + 2 H+ + 1,2-ditetradecanoyl-sn-glycerol 3-phosphate  (cytosol)
   Genes: SEEM460_RS44975

19. Phosphatidylglycerol synthase (n-C14:0), EC 2.7.8.5
   CDP-1,2-ditetradecanoylglycerol + Glycerol 3-phosphate → CMP + H+ + Phosphatidylglycerophosphate (ditetradecanoyl, n-C14:0)  (cytosol)
   Genes: WP_001160195.1 or SEEM460_RS26940

20. phosphatidylglycerol phosphate phosphatase (n-C14:0), EC 3.1.3.27
   H2O + Phosphatidylglycerophosphate (ditetradecanoyl, n-C14:0) → Phosphatidylglycerol (ditetradecanoyl, n-C14:0) + phosphate  (cytosol)
   Genes: (WP_000154059.1 or SEEM460_RS29895) or (WP_000948651.1 or SEEM460_RS25725)

21. myristoyl-cardiolipin synthase, EC 2.7.8.-
   2 Phosphatidylglycerol (ditetradecanoyl, n-C14:0) ⇌ cardiolipin (tetratetradecanoyl, n-C14:0) + Glycerol  (cytosol)
   Genes: SEEM460_RS25580 or SEEM460_RS38560

22. palmitoyl-cardiolipin synthase, EC 2.7.8.-
   2 Phosphatidylglycerol (dihexadecanoyl, n-C16:0) ⇌ cardiolipin (tetrahexadecanoyl, n-C16:0) + Glycerol  (cytosol)
   Genes: SEEM460_RS25580 or SEEM460_RS38560

23. stearoyl-cardiolipin synthase, EC 2.7.8.-
   2 Phosphatidylglycerol (dioctadecanoyl, n-C18:0) ⇌ cardiolipin (tetraoctadecanoyl, n-C18:0) + Glycerol  (cytosol)
   Genes: SEEM460_RS25580 or SEEM460_RS38560

24. anteisopentadecanoyl-cardiolipin synthase, EC 2.7.8.-
   2 Phosphatidylglycerol (12-methyl-tetradecanoyl, anteiso-C15) ⇌ cardiolipin (12-methyl-tetradecanoyl, anteiso-C15) + Glycerol  (cytosol)
   Genes: SEEM460_RS25580 or SEEM460_RS38560

25. anteisoheptadecanoyl-cardiolipin synthase, EC 2.7.8.-
   2 Phosphatidylglycerol (14-methyl-hexadecanoyl, anteiso-C17) ⇌ cardiolipin (14-methyl-hexadecanoyl, anteiso-C17) + Glycerol  (cytosol)
   Genes: SEEM460_RS38560 or SEEM460_RS25580

26. isotetradecanoyl-cardiolipin synthase, EC 2.7.8.-
   2 Phosphatidylglycerol (12-methyltridecanoyl, iso-C14) ⇌ cardiolipin (12-methyl-tridecanoyl, iso-C14) + Glycerol  (cytosol)
   Genes: SEEM460_RS25580 or SEEM460_RS38560

27. isopentadecanoyl-cardiolipin synthase, EC 2.7.8.-
   2 Phosphatidylglycerol (13-methyltetradecanoyl, iso-C15) ⇌ cardiolipin (13-methyl-tetradecanoyl, iso-C15) + Glycerol  (cytosol)
   Genes: SEEM460_RS25580 or SEEM460_RS38560

28. isohexadecanoyl-cardiolipin synthase, EC 2.7.8.-
   2 Phosphatidylglycerol (14-methylpentadecanoyl, iso-C16) ⇌ cardiolipin (14-methyl-pentadecanoyl, iso-C16) + Glycerol  (cytosol)
   Genes: SEEM460_RS25580 or SEEM460_RS38560

29. isoheptadecanoyl-cardiolipin synthase, EC 2.7.8.-
   2 Phosphatidylglycerol (15-methyl-hexadecanoyl, iso-C17) ⇌ cardiolipin (15-methyl-hexadecanoyl, iso-C17) + Glycerol  (cytosol)
   Genes: SEEM460_RS25580 or SEEM460_RS38560

30. Glycerol dehydrogenase, EC 1.1.1.6
   Glycerol + NAD+ → glycerone + H+ + NADH  (cytosol)
   Genes: (WP_000374041.1 or SEEM460_RS45185 or WP_000258837.1 or SEEM460_RS39665 or SEEM460_RS38970) or (SEEM460_RS39665 or SEEM460_RS38970 or WP_000374041.1 or WP_000258837.1 or SEEM460_RS45185)

31. Glycerol Kinase, EC 2.7.1.30
   ATP + Glycerol → ADP + Glycerol 3-phosphate + H+  (cytosol)
   Genes: SEEM460_RS45080 or WP_000136809.1

32. glycerol-3-phosphate acyltransferase (C12:0), EC 2.3.1.15
   Dodecanoyl-ACP (n-C12:0ACP) + Glycerol 3-phosphate → 1-acyl-sn-glycerol 3-phosphate(2-) + acyl carrier protein  (cytosol)
   Genes: (SEEM460_RS41590 or WP_001272785.1) or (SEEM460_RS25305 and SEEM460_RS35700)

33. 1-tetradecanoyl-sn-glycerol 3-phosphate O-acyltransferase (n-C12:0), EC 2.3.1.51
   1-acyl-sn-glycerol 3-phosphate(2-) + Dodecanoyl-ACP (n-C12:0ACP) → acyl carrier protein + 1,2-didodecanoyl-sn-glycerol 3-phosphate  (cytosol)
   Genes: SEEM460_RS35870

34. CDP-diacylglycerol synthetase (n-C12:0), EC 2.7.7.41
   CTP + H+ + 1,2-didodecanoyl-sn-glycerol 3-phosphate → CDP-1,2-didodecanoylglycerol + Diphosphate  (cytosol)
   Genes: WP_000922425.1 or SEEM460_RS43960

35. CDP-Diacylglycerol pyrophostatase (n-C12:0), EC 3.6.1.26
   CDP-1,2-didodecanoylglycerol + H2O → CMP + 2 H+ + 1,2-didodecanoyl-sn-glycerol 3-phosphate  (cytosol)
   Genes: SEEM460_RS44975

36. Phosphatidylglycerol synthase (n-C12:0), EC 2.7.8.5
   CDP-1,2-didodecanoylglycerol + Glycerol 3-phosphate → CMP + H+ + Phosphatidylglycerophosphate (didodecanoyl, n-C12:0)  (cytosol)
   Genes: WP_001160195.1 or SEEM460_RS26940

37. phosphatidylglycerol phosphate phosphatase (n-C14:0), EC 3.1.3.27
   H2O + Phosphatidylglycerophosphate (didodecanoyl, n-C12:0) → Phosphatidylglycerol (didodecanoyl, n-C12:0) + phosphate  (cytosol)
   Genes: (SEEM460_RS29895 or WP_000154059.1) or (SEEM460_RS25725 or WP_000948651.1)

38. Phosphatidylserine syntase (n-C12:0), EC 2.7.8.8
   CDP-1,2-didodecanoylglycerol + L-serine → CMP + H+ + phosphatidylserine (didodecanoyl, n-C12:0)  (cytosol)
   Genes: SEEM460_RS42520

39. Phosphatidylserine decarboxylase (n-C12:0), EC 4.1.1.65
   H+ + phosphatidylserine (didodecanoyl, n-C12:0) → CO2 + phosphatidylethanolamine (didodecanoyl, n-C12:0)  (cytosol)
   Genes: SEEM460_RS41025

40. Lysophospholipase L1 (2-acylglycerophosphotidate, n-C12:0), EC 3.1.1.5
   1-acyl-sn-glycerol 3-phosphate(2-) + H2O → laurate + Glycerol 3-phosphate + H+  (cytosol)
   Genes: SEEM460_RS30635 or WP_000487685.1

41. glycerol-3-phosphate acyltransferase (C14:0), EC 2.3.1.15
   Glycerol 3-phosphate + Myristoyl-ACP (n-C14:0ACP) → 1-tetradecanoyl-sn-glycerol 3-phosphate + acyl carrier protein  (cytosol)
   Genes: (WP_001272785.1 or SEEM460_RS41590) or (SEEM460_RS35700 and SEEM460_RS25305)

42. 1-tetradecanoyl-sn-glycerol 3-phosphate O-acyltransferase (n-C14:0), EC 2.3.1.51
   1-tetradecanoyl-sn-glycerol 3-phosphate + Myristoyl-ACP (n-C14:0ACP) → acyl carrier protein + 1,2-ditetradecanoyl-sn-glycerol 3-phosphate  (cytosol)
   Genes: SEEM460_RS35870

43. Lysophospholipase L1 (2-acylglycerophosphotidate, n-C14:0), EC 3.1.1.5
   1-tetradecanoyl-sn-glycerol 3-phosphate + H2O → Glycerol 3-phosphate + H+ + tetradecanoate (n-C14:0)  (cytosol)
   Genes: SEEM460_RS30635 or WP_000487685.1

44. glycerol-3-phosphate acyltransferase (C14:1), EC 2.3.1.15
   Glycerol 3-phosphate + cis-tetradec-7-enoyl-[acyl-carrier protein] (n-C14:1) → 1-tetradec-7-enoyl-sn-glycerol 3-phosphate + acyl carrier protein  (cytosol)
   Genes: (SEEM460_RS41590 or WP_001272785.1) or (SEEM460_RS35700 and SEEM460_RS25305)

45. 1-tetradec-7-enoyl-sn-glycerol 3-phosphate O-acyltransferase (n-C14:1), EC 2.3.1.51
   1-tetradec-7-enoyl-sn-glycerol 3-phosphate + cis-tetradec-7-enoyl-[acyl-carrier protein] (n-C14:1) → acyl carrier protein + 1,2-ditetradec-7-enoyl-sn-glycerol 3-phosphate  (cytosol)
   Genes: SEEM460_RS35870

46. CDP-diacylglycerol synthetase (n-C14:1), EC 2.7.7.41
   CTP + H+ + 1,2-ditetradec-7-enoyl-sn-glycerol 3-phosphate → CDP-1,2-ditetradec-7-enoylglycerol + Diphosphate  (cytosol)
   Genes: WP_000922425.1 or SEEM460_RS43960

47. CDP-Diacylglycerol pyrophostatase (n-C14:1), EC 3.6.1.26
   CDP-1,2-ditetradec-7-enoylglycerol + H2O → CMP + 2 H+ + 1,2-ditetradec-7-enoyl-sn-glycerol 3-phosphate  (cytosol)
   Genes: SEEM460_RS44975

48. Phosphatidylglycerol synthase (n-C14:1), EC 2.7.8.5
   CDP-1,2-ditetradec-7-enoylglycerol + Glycerol 3-phosphate → CMP + H+ + Phosphatidylglycerophosphate (ditetradec-7-enoyl, n-C14:1)  (cytosol)
   Genes: WP_001160195.1 or SEEM460_RS26940

49. phosphatidylglycerol phosphate phosphatase (n-C14:1), EC 3.1.3.27
   H2O + Phosphatidylglycerophosphate (ditetradec-7-enoyl, n-C14:1) → Phosphatidylglycerol (ditetradec-7-enoyl, n-C14:1) + phosphate  (cytosol)
   Genes: (SEEM460_RS29895 or WP_000154059.1) or (WP_000948651.1 or SEEM460_RS25725)

50. Phosphatidylserine syntase (n-C14:1), EC 2.7.8.8
   CDP-1,2-ditetradec-7-enoylglycerol + L-serine → CMP + H+ + phosphatidylserine (ditetradec-7-enoyl, n-C14:1)  (cytosol)
   Genes: SEEM460_RS42520

51. Phosphatidylserine decarboxylase (n-C14:1), EC 4.1.1.65
   H+ + phosphatidylserine (ditetradec-7-enoyl, n-C14:1) → CO2 + phosphatidylethanolamine (ditetradec-7-enoyl, n-C14:1)  (cytosol)
   Genes: SEEM460_RS41025

52. Lysophospholipase L1 (2-acylglycerophosphotidate, n-C14:1), EC 3.1.1.5
   1-tetradec-7-enoyl-sn-glycerol 3-phosphate + H2O → Glycerol 3-phosphate + H+ + tetradecenoate (n-C14:1)  (cytosol)
   Genes: SEEM460_RS30635 or WP_000487685.1

53. glycerol-3-phosphate acyltransferase (C16:0), EC 2.3.1.15
   Glycerol 3-phosphate + Palmitoyl-ACP (n-C16:0ACP) → 1-hexadecanoyl-sn-glycerol 3-phosphate + acyl carrier protein  (cytosol)
   Genes: (WP_001272785.1 or SEEM460_RS41590) or (SEEM460_RS35700 and SEEM460_RS25305)

54. palmitoyl-1-acylglycerol-3-phosphate O-acyltransferase, EC 2.3.1.51
   1-hexadecanoyl-sn-glycerol 3-phosphate + Palmitoyl-CoA (n-C16:0CoA) → CoA + 1,2-dihexadecanoyl-sn-glycerol 3-phosphate  (cytosol)
   Genes: SEEM460_RS35870

55. CDP-diacylglycerol synthetase (n-C16:0), EC 2.7.7.41
   CTP + H+ + 1,2-dihexadecanoyl-sn-glycerol 3-phosphate → CDP-1,2-dihexadecanoylglycerol + Diphosphate  (cytosol)
   Genes: WP_000922425.1 or SEEM460_RS43960

56. CDP-Diacylglycerol pyrophostatase (n-C16:0), EC 3.6.1.26
   CDP-1,2-dihexadecanoylglycerol + H2O → CMP + 2 H+ + 1,2-dihexadecanoyl-sn-glycerol 3-phosphate  (cytosol)
   Genes: SEEM460_RS44975

57. Phosphatidylglycerol synthase (n-C16:0), EC 2.7.8.5
   CDP-1,2-dihexadecanoylglycerol + Glycerol 3-phosphate → CMP + H+ + Phosphatidylglycerophosphate (dihexadecanoyl, n-C16:0)  (cytosol)
   Genes: SEEM460_RS26940 or WP_001160195.1

58. phosphatidylglycerol phosphate phosphatase (n-C16:0), EC 3.1.3.27
   H2O + Phosphatidylglycerophosphate (dihexadecanoyl, n-C16:0) → Phosphatidylglycerol (dihexadecanoyl, n-C16:0) + phosphate  (cytosol)
   Genes: (WP_000154059.1 or SEEM460_RS29895) or (WP_000948651.1 or SEEM460_RS25725)

59. Phosphatidylserine syntase (n-C16:0), EC 2.7.8.8
   CDP-1,2-dihexadecanoylglycerol + L-serine → CMP + H+ + phosphatidylserine (dihexadecanoyl, n-C16:0)  (cytosol)
   Genes: SEEM460_RS42520

60. Phosphatidylserine decarboxylase (n-C16:0), EC 4.1.1.65
   H+ + phosphatidylserine (dihexadecanoyl, n-C16:0) → CO2 + phosphatidylethanolamine (dihexadecanoyl, n-C16:0)  (cytosol)
   Genes: SEEM460_RS41025

61. 1-hexadecanoyl-sn-glycerol 3-phosphate O-acyltransferase (n-C16:0), EC 2.3.1.51
   1-hexadecanoyl-sn-glycerol 3-phosphate + Palmitoyl-ACP (n-C16:0ACP) → acyl carrier protein + 1,2-dihexadecanoyl-sn-glycerol 3-phosphate  (cytosol)
   Genes: SEEM460_RS35870

62. Lysophospholipase L1 (2-acylglycerophosphotidate, n-C16:0), EC 3.1.1.5
   1-hexadecanoyl-sn-glycerol 3-phosphate + H2O → Glycerol 3-phosphate + H+ + Hexadecanoate (n-C16:0)  (cytosol)
   Genes: SEEM460_RS30635 or WP_000487685.1

63. glycerol-3-phosphate acyltransferase (C16:1), EC 2.3.1.15
   Glycerol 3-phosphate + cis-hexadec-9-enoyl-[acyl-carrier protein] (n-C16:1) → 1-hexadec-9-enoyl-sn-glycerol 3-phosphate + acyl carrier protein  (cytosol)
   Genes: (SEEM460_RS41590 or WP_001272785.1) or (SEEM460_RS35700 and SEEM460_RS25305)

64. 1-hexadec-7-enoyl-sn-glycerol 3-phosphate O-acyltransferase (n-C16:1), EC 2.3.1.51
   1-hexadec-9-enoyl-sn-glycerol 3-phosphate + cis-hexadec-9-enoyl-[acyl-carrier protein] (n-C16:1) → acyl carrier protein + 1,2-dihexadec-9-enoyl-sn-glycerol 3-phosphate  (cytosol)
   Genes: SEEM460_RS35870

65. CDP-diacylglycerol synthetase (n-C16:1), EC 2.7.7.41
   CTP + H+ + 1,2-dihexadec-9-enoyl-sn-glycerol 3-phosphate → CDP-1,2-dihexadec-9-enoylglycerol + Diphosphate  (cytosol)
   Genes: WP_000922425.1 or SEEM460_RS43960

66. CDP-Diacylglycerol pyrophostatase (n-C16:1), EC 3.6.1.26
   CDP-1,2-dihexadec-9-enoylglycerol + H2O → CMP + 2 H+ + 1,2-dihexadec-9-enoyl-sn-glycerol 3-phosphate  (cytosol)
   Genes: SEEM460_RS44975

67. Phosphatidylglycerol synthase (n-C16:1), EC 2.7.8.5
   CDP-1,2-dihexadec-9-enoylglycerol + Glycerol 3-phosphate → CMP + H+ + Phosphatidylglycerophosphate (dihexadec-9-enoyl, n-C16:1)  (cytosol)
   Genes: WP_001160195.1 or SEEM460_RS26940

68. phosphatidylglycerol phosphate phosphatase (n-C16:1), EC 3.1.3.27
   H2O + Phosphatidylglycerophosphate (dihexadec-9-enoyl, n-C16:1) → Phosphatidylglycerol (dihexadec-9-enoyl, n-C16:1) + phosphate  (cytosol)
   Genes: (SEEM460_RS29895 or WP_000154059.1) or (SEEM460_RS25725 or WP_000948651.1)

69. Phosphatidylserine syntase (n-C16:1), EC 2.7.8.8
   CDP-1,2-dihexadec-9-enoylglycerol + L-serine → CMP + H+ + phosphatidylserine (dihexadec-9-enoyl, n-C16:1)  (cytosol)
   Genes: SEEM460_RS42520

70. Phosphatidylserine decarboxylase (n-C16:1), EC 4.1.1.65
   H+ + phosphatidylserine (dihexadec-9-enoyl, n-C16:1) → CO2 + phosphatidylethanolamine (dihexadec-9enoyl, n-C16:1)  (cytosol)
   Genes: SEEM460_RS41025

71. Lysophospholipase L1 (2-acylglycerophosphotidate, n-C16:1), EC 3.1.1.5
   1-hexadec-9-enoyl-sn-glycerol 3-phosphate + H2O → Glycerol 3-phosphate + H+ + Hexadecenoate (n-C16:1)  (cytosol)
   Genes: WP_000487685.1 or SEEM460_RS30635

72. glycerol-3-phosphate acyltransferase (C18:0), EC 2.3.1.15
   Glycerol 3-phosphate + Octadecanoyl-ACP (n-C18:0ACP) → 1-octadecanoyl-sn-glycerol 3-phosphate + acyl carrier protein  (cytosol)
   Genes: (SEEM460_RS41590 or WP_001272785.1) or (SEEM460_RS35700 and SEEM460_RS25305)

73. stearoyl-1-acylglycerol-3-phosphate O-acyltransferase, EC 2.3.1.51
   1-octadecanoyl-sn-glycerol 3-phosphate + Stearoyl-CoA (n-C18:0CoA) → CoA + 1,2-dioctadecanoyl-sn-glycerol 3-phosphate  (cytosol)
   Genes: SEEM460_RS35870

74. CDP-diacylglycerol synthetase (n-C18:0), EC 2.7.7.41
   CTP + H+ + 1,2-dioctadecanoyl-sn-glycerol 3-phosphate → CDP-1,2-dioctadecanoylglycerol + Diphosphate  (cytosol)
   Genes: WP_000922425.1 or SEEM460_RS43960

75. CDP-Diacylglycerol pyrophostatase (n-C18:0), EC 3.6.1.26
   CDP-1,2-dioctadecanoylglycerol + H2O → CMP + 2 H+ + 1,2-dioctadecanoyl-sn-glycerol 3-phosphate  (cytosol)
   Genes: SEEM460_RS44975

76. Phosphatidylglycerol synthase (n-C18:0), EC 2.7.8.5
   CDP-1,2-dioctadecanoylglycerol + Glycerol 3-phosphate → CMP + H+ + Phosphatidylglycerophosphate (dioctadecanoyl, n-C18:0)  (cytosol)
   Genes: WP_001160195.1 or SEEM460_RS26940

77. phosphatidylglycerol phosphate phosphatase (n-C18:0), EC 3.1.3.27
   H2O + Phosphatidylglycerophosphate (dioctadecanoyl, n-C18:0) → Phosphatidylglycerol (dioctadecanoyl, n-C18:0) + phosphate  (cytosol)
   Genes: (WP_000154059.1 or SEEM460_RS29895) or (WP_000948651.1 or SEEM460_RS25725)

78. Phosphatidylserine syntase (n-C18:0), EC 2.7.8.8
   CDP-1,2-dioctadecanoylglycerol + L-serine → CMP + H+ + phosphatidylserine (dioctadecanoyl, n-C18:0)  (cytosol)
   Genes: SEEM460_RS42520

79. Phosphatidylserine decarboxylase (n-C18:0), EC 4.1.1.65
   H+ + phosphatidylserine (dioctadecanoyl, n-C18:0) → CO2 + phosphatidylethanolamine (dioctadecanoyl, n-C18:0)  (cytosol)
   Genes: SEEM460_RS41025

80. 1-octadecanoyl-sn-glycerol 3-phosphate O-acyltransferase (n-C18:0), EC 2.3.1.51
   1-octadecanoyl-sn-glycerol 3-phosphate + Octadecanoyl-ACP (n-C18:0ACP) → acyl carrier protein + 1,2-dioctadecanoyl-sn-glycerol 3-phosphate  (cytosol)
   Genes: SEEM460_RS35870

81. Lysophospholipase L1 (2-acylglycerophosphotidate, n-C18:0), EC 3.1.1.5
   1-octadecanoyl-sn-glycerol 3-phosphate + H2O → Glycerol 3-phosphate + H+ + octadecanoate (n-C18:0)  (cytosol)
   Genes: WP_000487685.1 or SEEM460_RS30635

82. glycerol-3-phosphate acyltransferase (C18:1), EC 2.3.1.15
   Glycerol 3-phosphate + cis-octadec-11-enoyl-[acyl-carrier protein] (n-C18:1) → 1-octadec-11-enoyl-sn-glycerol 3-phosphate + acyl carrier protein  (cytosol)
   Genes: (SEEM460_RS41590 or WP_001272785.1) or (SEEM460_RS25305 and SEEM460_RS35700)

83. 1-octadec-7-enoyl-sn-glycerol 3-phosphate O-acyltransferase (n-C18:1), EC 2.3.1.51
   1-octadec-11-enoyl-sn-glycerol 3-phosphate + cis-octadec-11-enoyl-[acyl-carrier protein] (n-C18:1) → acyl carrier protein + 1,2-dioctadec-11-enoyl-sn-glycerol 3-phosphate  (cytosol)
   Genes: SEEM460_RS35870

84. CDP-diacylglycerol synthetase (n-C18:1), EC 2.7.7.41
   CTP + H+ + 1,2-dioctadec-11-enoyl-sn-glycerol 3-phosphate → CDP-1,2-dioctadec-11-enoylglycerol + Diphosphate  (cytosol)
   Genes: SEEM460_RS43960 or WP_000922425.1

85. CDP-Diacylglycerol pyrophostatase (n-C18:1), EC 3.6.1.26
   CDP-1,2-dioctadec-11-enoylglycerol + H2O → CMP + 2 H+ + 1,2-dioctadec-11-enoyl-sn-glycerol 3-phosphate  (cytosol)
   Genes: SEEM460_RS44975

86. Phosphatidylglycerol synthase (n-C18:1), EC 2.7.8.5
   CDP-1,2-dioctadec-11-enoylglycerol + Glycerol 3-phosphate → CMP + H+ + Phosphatidylglycerophosphate (dioctadec-11-enoyl, n-C18:1)  (cytosol)
   Genes: WP_001160195.1 or SEEM460_RS26940

87. phosphatidylglycerol phosphate phosphatase (n-C18:1), EC 3.1.3.27
   H2O + Phosphatidylglycerophosphate (dioctadec-11-enoyl, n-C18:1) → Phosphatidylglycerol (dioctadec-11-enoyl, n-C18:1) + phosphate  (cytosol)
   Genes: (SEEM460_RS29895 or WP_000154059.1) or (SEEM460_RS25725 or WP_000948651.1)

88. Phosphatidylserine syntase (n-C18:1), EC 2.7.8.8
   CDP-1,2-dioctadec-11-enoylglycerol + L-serine → CMP + H+ + phosphatidylserine (dioctadec-11-enoyl, n-C18:1)  (cytosol)
   Genes: SEEM460_RS42520

89. Phosphatidylserine decarboxylase (n-C18:1), EC 4.1.1.65
   H+ + phosphatidylserine (dioctadec-11-enoyl, n-C18:1) → CO2 + phosphatidylethanolamine (dioctadec-11-enoyl, n-C18:1)  (cytosol)
   Genes: SEEM460_RS41025

90. Lysophospholipase L1 (2-acylglycerophosphotidate, n-C18:1), EC 3.1.1.5
   1-octadec-11-enoyl-sn-glycerol 3-phosphate + H2O → Glycerol 3-phosphate + H+ + octadecenoate (n-C18:1)  (cytosol)
   Genes: SEEM460_RS30635 or WP_000487685.1

91. anteisopentadecanoyl-glycerol-3-phosphate O-acyltransferase, EC 2.3.1.15
   fa4coa,Anteiso-C15:0 CoA Anteisopentadecanoyl-CoA + Glycerol 3-phosphate + H+ → 1-anteisopentadecanoyl-sn-glycerol 3-phosphate (12-methyl-tetradecanoyl, anteiso-C15) + CoA  (cytosol)
   Genes: (SEEM460_RS41590 or WP_001272785.1) or (SEEM460_RS25305 and SEEM460_RS35700)

92. anteisopentadecanoyl-1-acylglycerol-3-phosphate O-acyltransferase, EC 2.3.1.51
   1-anteisopentadecanoyl-sn-glycerol 3-phosphate (12-methyl-tetradecanoyl, anteiso-C15) + fa4coa,Anteiso-C15:0 CoA Anteisopentadecanoyl-CoA → CoA + H+ + 1,2-dianteisopentadecanoyl-sn-glycerol 3-phosphate (12-methyl-tetradecanoyl, anteiso-C15)  (cytosol)
   Genes: SEEM460_RS35870

93. anteisopentadecanoyl-phosphatidate cytidylyltransferase, EC 2.7.7.41
   CTP + H+ + 1,2-dianteisopentadecanoyl-sn-glycerol 3-phosphate (12-methyl-tetradecanoyl, anteiso-C15) → CDP-1,2-dianteisopentadecanoylglycerol (12-methyl-tetradecanoyl, anteiso-C15) + Diphosphate  (cytosol)
   Genes: SEEM460_RS43960 or WP_000922425.1

94. anteisopentadecanoyl-CDPdiacylglycerolsn-glycerol-3-phosphate 3-phosphatidyltransferase, EC 2.7.8.5
   CDP-1,2-dianteisopentadecanoylglycerol (12-methyl-tetradecanoyl, anteiso-C15) + Glycerol 3-phosphate → CMP + H+ + Phosphatidylglycerophosphate (12-methyl-tetradecanoyl, anteiso-C15)  (cytosol)
   Genes: SEEM460_RS26940 or WP_001160195.1

95. anteisopentadecanoyl-Phosphatidylglycerophosphate phosphohydrolase, EC 3.1.3.27
   H2O + Phosphatidylglycerophosphate (12-methyl-tetradecanoyl, anteiso-C15) → Phosphatidylglycerol (12-methyl-tetradecanoyl, anteiso-C15) + phosphate  (cytosol)
   Genes: (SEEM460_RS29895 or WP_000154059.1) or (WP_000948651.1 or SEEM460_RS25725)

96. anteisopentadecanoyl-CDPdiacylglycerol-serine O-phosphatidyltransferase, EC 2.7.8.8
   CDP-1,2-dianteisopentadecanoylglycerol (12-methyl-tetradecanoyl, anteiso-C15) + L-serine → CMP + H+ + Phosphatidylserine (12-methyl-tetradecanoyl, anteiso-C15)  (cytosol)
   Genes: SEEM460_RS42520

97. anteisopentadecanoyl-phosphatidylserine decarboxylase, EC 4.1.1.65
   H+ + Phosphatidylserine (12-methyl-tetradecanoyl, anteiso-C15) → CO2 + Phosphatidylethanolamine (12-methyl-tetradecanoyl, anteiso-C15)  (cytosol)
   Genes: SEEM460_RS41025

98. anteisoheptadecanoyl-glycerol-3-phosphate O-acyltransferase, EC 2.3.1.15
   fa12coa,Anteiso-C17:0 CoA Anteisoheptadecanoyl-CoA + Glycerol 3-phosphate → 1-anteisoheptadecanoyl-sn-glycerol 3-phosphate (14-methyl-hexadecanoyl, anteiso-C17) + CoA  (cytosol)
   Genes: (WP_001272785.1 or SEEM460_RS41590) or (SEEM460_RS25305 and SEEM460_RS35700)

99. anteisoheptadecanoyl-1-acylglycerol-3-phosphate O-acyltransferase, EC 2.3.1.51
   1-anteisoheptadecanoyl-sn-glycerol 3-phosphate (14-methyl-hexadecanoyl, anteiso-C17) + fa12coa,Anteiso-C17:0 CoA Anteisoheptadecanoyl-CoA → CoA + 1,2-dianteisoheptadecanoyl-sn-glycerol 3-phosphate (14-methyl-hexadecanoyl, anteiso-C17)  (cytosol)
   Genes: SEEM460_RS35870

100. anteisoheptadecanoyl-phosphatidate cytidylyltransferase, EC 2.7.7.41
   CTP + H+ + 1,2-dianteisoheptadecanoyl-sn-glycerol 3-phosphate (14-methyl-hexadecanoyl, anteiso-C17) → CDP-1,2-dianteisoheptadecanoylglycerol (14-methyl-hexadecanoyl, anteiso-C17) + Diphosphate  (cytosol)
   Genes: SEEM460_RS43960 or WP_000922425.1

101. anteisoheptadecanoyl-CDPdiacylglycerolsn-glycerol-3-phosphate 3-phosphatidyltransferase, EC 2.7.8.5
   CDP-1,2-dianteisoheptadecanoylglycerol (14-methyl-hexadecanoyl, anteiso-C17) + Glycerol 3-phosphate → CMP + H+ + Phosphatidylglycerophosphate (14-methyl-hexadecanoyl, anteiso-C17)  (cytosol)
   Genes: WP_001160195.1 or SEEM460_RS26940

102. anteisoheptadecanoyl-Phosphatidylglycerophosphate phosphohydrolase, EC 3.1.3.27
   H2O + Phosphatidylglycerophosphate (14-methyl-hexadecanoyl, anteiso-C17) → Phosphatidylglycerol (14-methyl-hexadecanoyl, anteiso-C17) + phosphate  (cytosol)
   Genes: (WP_000154059.1 or SEEM460_RS29895) or (SEEM460_RS25725 or WP_000948651.1)

103. anteisoheptadecanoyl-CDPdiacylglycerol-serine O-phosphatidyltransferase, EC 2.7.8.8
   CDP-1,2-dianteisoheptadecanoylglycerol (14-methyl-hexadecanoyl, anteiso-C17) + L-serine → CMP + H+ + Phosphatidylserine (14-methyl-hexadecanoyl, anteiso-C17)  (cytosol)
   Genes: SEEM460_RS42520

104. anteisoheptadecanoyl-phosphatidylserine decarboxylase, EC 4.1.1.65
   H+ + Phosphatidylserine (14-methyl-hexadecanoyl, anteiso-C17) → CO2 + Phosphatidylethanolamine (14-methyl-hexadecanoyl, anteiso-C17)  (cytosol)
   Genes: SEEM460_RS41025

Subsystem: Glycerophospholipid metabolism